Path2Models BMID000000140290: Aminoacyl-tRNA biosynthesis
Organism: Zobellia galactanivorans (strain DSM 12802 / CIP 106680 / NCIMB 13871 / Dsij)
22 reactions and 22 genes.
The model assigns no subsystems; reactions are grouped by the KEGG pathway of their KEGG reaction, so a group may be only a fragment of its pathway. Arrows are two-way because the pipeline did not curate directions.

- (6S)-5,6,7,8-tetrahydrofolate + N-formylmethionyl-tRNA(fMet) <=> 10-formyltetrahydrofolate(2-) + Met-tRNA(Met) in the intracellular. 10-Formyltetrahydrofolate:L-methionyl-tRNA N-formyltransferase (EC 2.1.2.9), encoded by zobellia_3962. KEGG R03940.
- H(+) + diphosphate(3-) + AMP + Met-tRNA(Met) <=> ATP + L-methionine zwitterion + tRNA(Met) in the intracellular. L-Methionine:tRNAMet ligase (AMP-forming) (EC 6.1.1.10), encoded by zobellia_2097. KEGG R03659.
- ATP + L-glutamate + tRNA(Glu) <=> diphosphate(3-) + AMP + L-glutamyl-tRNA(Glu) in the intracellular. L-glutamate:tRNA(Glu) ligase (AMP-forming) (EC 6.1.1.17, 6.1.1.24), encoded by zobellia_1714. KEGG R05578.
- H(+) + diphosphate(3-) + AMP + L-isoleucyl-tRNA(Ile) <=> L-isoleucine zwitterion + ATP + tRNA(Ile) in the intracellular. L-Isoleucine:tRNA(Ile) ligase (AMP-forming) (EC 6.1.1.5), encoded by zobellia_1449. KEGG R03656.
- H(+) + diphosphate(3-) + AMP + Asn-tRNA(Asn) <=> L-asparagine zwitterion + ATP + tRNA(Asn) in the intracellular. L-Asparagine:tRNA(Asn) ligase (AMP-forming) (EC 6.1.1.22), encoded by zobellia_2339. KEGG R03648.
- H(+) + diphosphate(3-) + AMP + L-histidyl-tRNA(His) <=> L-histidine zwitterion + ATP + tRNA(His) in the intracellular. L-Histidine:tRNA(His) ligase (AMP-forming) (EC 6.1.1.21), encoded by zobellia_22. KEGG R03655.
- H(+) + diphosphate(3-) + AMP + L-phenylalanyl-tRNA(Phe) <=> ATP + tRNA(Phe) + L-phenylalanine in the intracellular. L-Phenylalanine:tRNA(Ala) ligase (AMP-forming) (EC 6.1.1.20), encoded by zobellia_1508 or zobellia_4726. KEGG R03660.
- 2 H(+) + diphosphate(3-) + AMP + Arg-tRNA(Arg) <=> ATP + L-argininium(1+) + tRNA(Arg) in the intracellular. L-Arginine:tRNA(Arg) ligase (AMP-forming) (EC 6.1.1.19), encoded by zobellia_2562. KEGG R03646.
- H(+) + diphosphate(3-) + AMP + Gln-tRNA(Gln) <=> ATP + L-glutamine zwitterion + tRNA(Gln) in the intracellular. L-Glutamine:tRNA(Gln) ligase (AMP-forming) (EC 6.1.1.18), encoded by zobellia_1709. KEGG R03652.
- H(+) + ATP + L-cysteine zwitterion + tRNA(Cys) <=> diphosphate(3-) + AMP + L-cysteinyl-tRNA(Cys) in the intracellular. L-Cysteine:tRNA(Cys) ligase (AMP-forming) (EC 6.1.1.16), encoded by zobellia_2759. KEGG R03650.
- H(+) + diphosphate(3-) + AMP + glycyl-tRNA(Gly) <=> glycine + ATP + tRNA(Gly) in the intracellular. glycine:tRNA(Gly) ligase (AMP-forming) (EC 6.1.1.14), encoded by zobellia_1420. KEGG R03654.
- ATP + L-aspartate(1-) + tRNA(Asp) <=> diphosphate(3-) + AMP + L-aspartyl-tRNA(Asn) in the intracellular. L-Aspartate:tRNA(Asp) ligase (AMP-forming) (EC 6.1.1.12, 6.1.1.23), encoded by zobellia_1941. KEGG R05577.
- H(+) + diphosphate(3-) + AMP + L-seryl-tRNA(Ser) <=> ATP + L-serine + tRNA(Ser) in the intracellular. L-Serine:tRNA(Ser) ligase (AMP-forming) (EC 6.1.1.11), encoded by zobellia_2133. KEGG R03662.
- H(+) + ATP + L-serine + tRNA(Sec) <=> diphosphate(3-) + AMP + L-seryl-tRNA(Sec) in the intracellular. L-serine:tRNASec ligase (AMP-forming) (EC 6.1.1.11), encoded by zobellia_2133. KEGG R08218.
- H(+) + diphosphate(3-) + AMP + L-valyl-tRNA(Val) <=> L-valine zwitterion + ATP + tRNA(Val) in the intracellular. L-Valine:tRNAVal ligase (AMP-forming) (EC 6.1.1.9), encoded by zobellia_702. KEGG R03665.
- H(+) + diphosphate(3-) + AMP + Ala-tRNA(Ala) <=> ATP + L-alanine zwitterion + tRNA(Ala) in the intracellular. L-Alanine:tRNA(Ala) ligase (AMP-forming) (EC 6.1.1.7), encoded by zobellia_977. KEGG R03038.
- H(+) + ATP + L-lysinium(1+) + MNXM95609 <=> diphosphate(3-) + AMP + L-lysyl-tRNA(Lys) in the intracellular. L-Lysine:tRNALys ligase (AMP-forming) (EC 6.1.1.6), encoded by zobellia_953. KEGG R03658.
- H(+) + diphosphate(3-) + AMP + Leu-tRNA(Leu) <=> L-leucine zwitterion + ATP + tRNA(Leu) in the intracellular. L-Leucine:tRNA(Leu) ligase (AMP-forming) (EC 6.1.1.4), encoded by zobellia_1319. KEGG R03657.
- H(+) + diphosphate(3-) + AMP + L-threonyl-tRNA(Thr) <=> L-threonine zwitterion + ATP + tRNA(Thr) in the intracellular. L-Threonine:tRNA(Thr) ligase (AMP-forming) (EC 6.1.1.3), encoded by zobellia_3039. KEGG R03663.
- H(+) + diphosphate(3-) + AMP + L-tryptophyl-tRNA(Trp) <=> ATP + tRNA(Trp) + L-tryptophan zwitterion in the intracellular. L-Tryptophan -tRNA(Trp) ligase (AMP-forming) (EC 6.1.1.2), encoded by zobellia_1793. KEGG R03664.
- H(+) + diphosphate(3-) + AMP + L-tyrosyl-tRNA(Tyr) <=> ATP + L-tyrosine zwitterion + tRNA(Tyr) in the intracellular. L-Tyrosine:tRNA(Tyr) ligase (AMP-forming) (EC 6.1.1.1), encoded by zobellia_1303. KEGG R02918.
- H(+) + diphosphate(3-) + AMP + L-prolyl-tRNA(Pro) <=> L-proline + ATP + tRNA(Pro) in the intracellular. L-proline:tRNA(Pro) ligase (AMP-forming) (EC 6.1.1.15), encoded by zobellia_2765. KEGG R03661.